Nitrogen metabolism in an organism or community that the file does not name
Subsystem of GCF_017165195.1 (allons42/eBiota), a genome-scale metabolic model of an organism or community that the file does not name. It holds 12 reactions and 10 genes.
The model file names no subsystems; reactions are grouped by the subsystem or pathway that their identifiers have in BiGG, VMH, KEGG or MetaCyc, so a group may be only a fragment of its pathway.

- Dopamine + H2O + O2 -> 3,4-Dihydroxyphenylacetaldehyde + Hydrogen peroxide + Ammonium in the periplasm. 4-(2-Aminoethyl)-1,2-benzenediol:oxygen oxidoreductase(deaminating)(flavin-containing) (EC 1.4.99.4), no gene assigned.
- Allantoin + H2O -> Allantoate + H+ in the cytosol. Allantoinase (EC 3.5.2.5), encoded by WP_006402699.1 or WP_206382116.1.
- Cyanate + 3 H+ + Bicarbonate -> 2 CO2 + Ammonium in the cytosol. Cyanate aminohydrolase (EC 4.2.1.104), no gene assigned.
- CO2 + 5,10-Methylenetetrahydrofolate + Nicotinamide adenine dinucleotide - reduced + Ammonium -> Glycine + Nicotinamide adenine dinucleotide + 5,6,7,8-Tetrahydrofolate in the cytosol. GLYCL 2 (EC 2.1.2.10), encoded by WP_006408844.1.
- CO2 + H2O <-> Carbonic acid in the cytosol. Carboxylic acid dissociation, encoded by WP_206380566.1.
- Nicotinamide adenine dinucleotide - reduced + 2 Nitric oxide + 2 O2 -> H+ + Nicotinamide adenine dinucleotide + 2 Nitrate in the cytosol. Nitric oxide dioxygenase (EC 1.14.12.17), encoded by WP_105769826.1.
- 2 H+ + Nitrate + 2 Reduced ferredoxin -> H2O + Nitrite + 2 Oxidized ferredoxin in the cytosol. Ferredoxin-nitrate reductase (EC 1.7.7.2), encoded by WP_206382499.1.
- Nicotinamide adenine dinucleotide phosphate - reduced + 2 Nitric oxide + 2 O2 -> H+ + Nicotinamide adenine dinucleotide phosphate + 2 Nitrate in the cytosol. Nitric oxide dioxygenase (EC 1.14.12.17), encoded by WP_105769826.1.
- 2 H+ + 2 Nitric oxide + 2 Rubredoxin reduced -> H2O + Nitrous oxide + 2 Rubredoxin oxidized in the cytosol. Nitric oxide reductase (rubredoxin), encoded by WP_006400971.1.
- 3 Ubiquinol-8 [cytosol] + 2 H+ [periplasm] + Nitrite [periplasm] -> 3 Ubiquinone-8 [cytosol] + 2 H2O [periplasm] + Ammonium [periplasm]. Nitrite Reductase (Ubiquinole-8, periplasm), encoded by WP_206381316.1.
- 3 Menaquinol 8 [cytosol] + 2 H+ [periplasm] + Nitrite [periplasm] -> 3 Menaquinone 8 [cytosol] + 2 H2O [periplasm] + Ammonium [periplasm]. Nitrite Reductase (Menaquinole-8, periplasm), encoded by WP_206381316.1.
- 2 H+ + H2O + (-)-Ureidoglycolate -> CO2 + Glyoxylate + 2 Ammonium in the cytosol. Ureidoglycolate hydrolase (EC 3.5.3.19), encoded by WP_006402702.1 or WP_206382363.1.

Genes: WP_006402699.1, WP_206382116.1, WP_006408844.1, WP_206380566.1, WP_206382499.1, WP_105769826.1, WP_006400971.1, WP_206381316.1, WP_006402702.1, WP_206382363.1